One subsystem of iCN718 strain model 1100841.3, a genome-scale metabolic model of Acinetobacter baumannii strain 1100841.3: 3 reactions.

- L-Glutamine [extracellular space] => L-Glutamine [cytosol]. L-glutamine transport via diffusion, no gene assigned.
- ATP C10H12N5O13P3 [cytosol] + L-Glutamine [extracellular space] + H2O [cytosol] => ADP C10H12N5O10P2 [cytosol] + L-Glutamine [cytosol] + H+ [cytosol] + Phosphate [cytosol]. L-glutamine transport via ABC system (EC 3.6.3.21), no gene assigned.
- L-Glutamine [extracellular space] + H+ [extracellular space] => L-Glutamine [cytosol] + H+ [cytosol]. L glutamine reversible transport via proton symport, no gene assigned.

Subsystem: GLN transport